Sulfur metabolism in Acinetobacter baumannii OIFC180
Subsystem of AGORA2 Acinetobacter baumannii OIFC180, a genome-scale metabolic model of Acinetobacter baumannii OIFC180, version 2.01. It holds 8 reactions and 13 genes.

reaction | equation | compartment | EC | gene rule | PMID
APSRmq: Adenosine phosphosulfate reductase (Menaquinol) | Menaquinol 8 + Phosphoadenosine phosphosulfate → 2 H+ + Menaquinone 8 + adenosine 3,5-bismonophosphate(4-) + Sulfite | cytosol | 1.8.4.8 | 903903.3.203_12.peg or 903903.3.441_12.peg or 903903.3.576_13.peg | -
AMPSO3OX: AMP,sulfite:(FAD) oxidoreductase | AMP + FAD + 2 H+ + Sulfite ⇌ 5-adenylyl sulfate(2-) + FADH2 | cytosol | 1.8.99.2 | ACIN5180_RS17830 and ACIN5180_RS17825 | -
SULRi: sulfite reductase (NADPH2) | 5 H+ + 3 NADPH + Sulfite → 3 H2O + Hydrogen sulfide + 3 NADP+ | cytosol | 1.8.1.2 | 903903.3.1301_14.peg | -
SADT2: Sulfate adenyltransferase | ATP + GTP + H2O + sulfate → 5-adenylyl sulfate(2-) + GDP + phosphate + Diphosphate | cytosol | 2.7.7.4 | ACIN5180_RS21415 and ACIN5180_RS21420 | -
TAUDO: Taurine dioxygenase | 2-Oxoglutarate + O2 + Taurine → Aminoacetaldehyde + CO2 + H+ + Sulfite + Succinate | cytosol | 1.14.11.17 | ACIN5180_RS05780 | -
TFMO2: FMN-dependent monooxygenase taurine | Reduced FMN + O2 + Taurine → Aminoacetaldehyde + FMN + H2O + H+ + Sulfite | cytosol | - | ACIN5180_RS22200 | -
PAAMOR: AMP,sulfite:thioredoxin-disulfide oxidoreductase(adenosine-5-phosphosulfate-forming) | H2O + Phosphoadenosine phosphosulfate + Reduced thioredoxin → AMP + 2 H+ + phosphate + Sulfite + Oxidized thioredoxin | cytosol | 1.8.4.10 | ACIN5180_RS05970 and (ACIN5180_RS07185 or ACIN5180_RS05970) | -
TRDRr: Thioredoxin reductase (EC 1.8.1.9) | H+ + NADPH + Oxidized thioredoxin ⇌ NADP+ + Reduced thioredoxin | cytosol | 1.8.1.9 | ACIN5180_RS09470 | -

Genes: ACIN5180_RS17830, ACIN5180_RS17825, 903903.3.203_12.peg, 903903.3.441_12.peg, 903903.3.576_13.peg, ACIN5180_RS05970, ACIN5180_RS07185, ACIN5180_RS21415, ACIN5180_RS21420, 903903.3.1301_14.peg, ACIN5180_RS05780, ACIN5180_RS22200, ACIN5180_RS09470